Murein Biosynthesis in an organism or community that the file does not name
Subsystem of SRR9220484.asm1 (Gibbons-Lab/2021_microbiome_course_data), a genome-scale metabolic model of an organism or community that the file does not name. It holds 15 reactions and 19 genes.
The model file names no subsystems; reactions are grouped by the subsystem or pathway that their identifiers have in BiGG, VMH, KEGG or MetaCyc, so a group may be only a fragment of its pathway.

reaction | equation | compartment | EC | gene rule | PMID
Murein polymerizing transglycosylase | 2 Undecaprenyl-diphospho-N-acetylmuramoyl-(N-acetylglucosamine)-L-ala-D-glu-meso-2,6-diaminopimeloyl-D-ala-D-ala [cytosol] → 2 H+ [cytosol] + Two linked disacharide pentapeptide murein units (uncrosslinked, middle of chain) [periplasm] + 2 Undecaprenyl diphosphate [cytosol] | several | - | k141_104_242 or k141_114_10 or k141_35_55 or k141_56_53 or (k141_104_242 and k141_137_20) or (k141_114_10 and k141_137_20) or (k141_137_20 and k141_56_53) or (k141_104_242 and k141_137_20 and k141_35_50) or (k141_114_10 and k141_137_20 and k141_35_50) or (k141_137_20 and k141_35_50 and k141_56_53) or (k141_137_20 and k141_35_50 and k141_7_56) | -
Murein crosslinking transpeptidase 1A:(A2pm->D-ala) (periplasm) | Two linked disacharide pentapeptide murein units (uncrosslinked, middle of chain) → D-Alanine + Two disacharide linked murein units, pentapeptide crosslinked tetrapeptide (A2pm->D-ala) (middle of chain) | periplasm | - | k141_107_77 or k141_114_10 or k141_35_55 or k141_56_53 or (k141_107_77 and k141_114_10 and k141_35_55) or (k141_107_77 and k141_35_55 and k141_56_53) | -
Murein D,D-carboxypeptidase (murein5px4p) (periplasm) | H2O + Two disacharide linked murein units, pentapeptide crosslinked tetrapeptide (A2pm->D-ala) (middle of chain) → D-Alanine + Two disacharide linked murein units, tetrapeptide corsslinked tetrapeptide (A2pm->D-ala) (middle of chain) | periplasm | 3.4.16.4 | k141_104_156 or k141_107_74 or k141_144_18 or k141_27_110 or k141_74_136 or k141_7_82 | -
Murein L,D-carboxypeptidase (murein5px4p) (periplasm) | H2O + Two disacharide linked murein units, pentapeptide crosslinked tetrapeptide (A2pm->D-ala) (middle of chain) → D-Alanyl-D-alanine + Two disacharide linked murein units, tripeptide crosslinked tetrapeptide (A2pm->D-ala) (middle of chain) | periplasm | 3.4.17.13 | k141_137_63 or k141_27_81 or k141_47_38 or k141_74_161 or k141_74_9 | -
Murein crosslinking transpeptidase 1B:(A2pm->A2pm) (periplasm) | Two linked disacharide pentapeptide murein units (uncrosslinked, middle of chain) → D-Alanyl-D-alanine + Two disacharide linked murein units, pentapeptide corsslinked tripeptide (A2pm->A2pm) (middle of chain) | periplasm | - | k141_107_77 or k141_114_10 or k141_47_38 or k141_56_53 or k141_74_9 | -
Murein L,D-carboxypeptidase (murein5px3p) (periplasm) | H2O + Two disacharide linked murein units, pentapeptide corsslinked tripeptide (A2pm->A2pm) (middle of chain) → D-Alanyl-D-alanine + Two disacharide linked murein units, tripeptide crosslinked tripeptide (A2pm->A2pm) (middle of chain) | periplasm | 3.4.17.13 | k141_137_63 or k141_27_81 or k141_47_38 or k141_74_161 or k141_74_9 | -
Murein D,D-carboxypeptidase (murein5p5p) (periplasm) | H2O + Two linked disacharide pentapeptide murein units (uncrosslinked, middle of chain) → D-Alanine + Two linked disacharide pentapeptide and tetrapeptide murein units (uncrosslinked, middle of chain) | periplasm | 3.4.16.4 | k141_104_156 or k141_107_74 or k141_144_18 or k141_27_110 or k141_74_136 or k141_7_82 | -
Murein D,D-carboxypeptidase (murein5p4p) (periplasm) | H2O + Two linked disacharide pentapeptide and tetrapeptide murein units (uncrosslinked, middle of chain) → D-Alanine + Two linked disacharide tetrapeptide murein units (uncrosslinked, middle of chain) | periplasm | 3.4.16.4 | k141_104_156 or k141_107_74 or k141_144_18 or k141_27_110 or k141_74_136 or k141_7_82 | -
Murein L,D-carboxypeptidase (murein4p4p) (periplasm) | H2O + Two linked disacharide tetrapeptide murein units (uncrosslinked, middle of chain) → D-Alanine + Two linked disacharide tetrapeptide and tripeptide murein units (uncrosslinked, middle of chain) | periplasm | 3.4.17.13 | k141_137_63 or k141_27_81 or k141_47_38 or k141_74_161 or k141_74_9 | -
Murein L,D-carboxypeptidase (murein4p3p) (periplasm) | H2O + Two linked disacharide tetrapeptide and tripeptide murein units (uncrosslinked, middle of chain) → D-Alanine + Two linked disacharide tripeptide murein units (uncrosslinked, middle of chain) | periplasm | 3.4.17.13 | k141_137_63 or k141_27_81 or k141_47_38 or k141_74_161 or k141_74_9 | -
Murein L,D-carboxypeptidase (murein5p5p) (periplasm) | H2O + Two linked disacharide pentapeptide murein units (uncrosslinked, middle of chain) → D-Alanyl-D-alanine + Two linked disacharide pentapeptide and tripeptide murein units (uncrosslinked, middle of chain) | periplasm | 3.4.17.13 | k141_137_63 or k141_27_81 or k141_47_38 or k141_74_161 or k141_74_9 | -
Murein D,D-carboxypeptidase (murein5p3p) (periplasm) | H2O + Two linked disacharide pentapeptide and tripeptide murein units (uncrosslinked, middle of chain) → D-Alanine + Two linked disacharide tetrapeptide and tripeptide murein units (uncrosslinked, middle of chain) | periplasm | 3.4.16.4 | k141_104_156 or k141_107_74 or k141_144_18 or k141_27_110 or k141_74_136 or k141_7_82 | -
Murein polymerizing transglycosylase 2 (three linked units) | Two linked disacharide pentapeptide murein units (uncrosslinked, middle of chain) [periplasm] + Undecaprenyl-diphospho-N-acetylmuramoyl-(N-acetylglucosamine)-L-ala-D-glu-meso-2,6-diaminopimeloyl-D-ala-D-ala [cytosol] → H+ [cytosol] + Three linked disacharide pentapeptide murein units (uncrosslinked, middle of chain) [periplasm] + Undecaprenyl diphosphate [cytosol] | several | - | k141_104_242 or k141_114_10 or k141_56_53 or (k141_104_242 and k141_137_20) or (k141_114_10 and k141_137_20) or (k141_137_20 and k141_56_53) or (k141_104_242 and k141_137_20 and k141_35_50) or (k141_114_10 and k141_137_20 and k141_35_50) or (k141_137_20 and k141_35_50 and k141_56_53) or (k141_137_20 and k141_35_50 and k141_7_56) | -
Murein crosslinking transpeptidase 1A:(A2pm->D-ala) (periplasm) | Three linked disacharide pentapeptide murein units (uncrosslinked, middle of chain) → 2 D-Alanine + Three disacharide linked murein units (pentapeptide crosslinked tetrapeptide (A2pm->D-ala) tetrapeptide corsslinked tetrapeptide (A2pm->D-ala)) (middle of chain) | periplasm | - | k141_107_77 or k141_114_10 or k141_35_55 or k141_56_53 or (k141_107_77 and k141_114_10 and k141_35_55) or (k141_107_77 and k141_35_55 and k141_56_53) | -
Murein D,D-carboxypeptidase (murein5px4px4p) (periplasm) | H2O + Three disacharide linked murein units (pentapeptide crosslinked tetrapeptide (A2pm->D-ala) tetrapeptide corsslinked tetrapeptide (A2pm->D-ala)) (middle of chain) → D-Alanine + Three disacharide linked murein units (tetrapeptide crosslinked tetrapeptide (A2pm->D-ala) & tetrapeptide corsslinked tetrapeptide (A2pm->D-ala)) (middle of chain) | periplasm | 3.4.16.4 | k141_104_156 or k141_107_74 or k141_144_18 or k141_27_110 or k141_74_136 or k141_7_82 | -

Genes: k141_107_77, k141_114_10, k141_35_55, k141_56_53, k141_47_38, k141_74_9, k141_104_156, k141_107_74, k141_144_18, k141_27_110, k141_74_136, k141_7_82, k141_137_63, k141_27_81, k141_74_161, k141_104_242, k141_137_20, k141_35_50, k141_7_56